Transport in an organism or community that the file does not name
Subsystem of consortium_reduced.xml (maxm4/paSAmcs), a genome-scale metabolic model of an organism or community that the file does not name. It holds 89 reactions.
The model file names no subsystems; reactions are grouped by the subsystem or pathway that their identifiers have in BiGG, VMH, KEGG or MetaCyc, so a group may be only a fragment of its pathway.

1. rsub_1004
   akg [int] => ext_31 [ext]

2. rsub_1005
   ac [int] => ext_32 [ext]

3. rsub_1006
   CO2 [int] <=> ext_33 [ext]

4. rsub_1007
   cytd [int] => ext_34 [ext]

5. rsub_1008
   ext_35 [ext] => csn [int]

6. rsub_1009
   dad_2 [int] => ext_36 [ext]

7. rsub_1010
   dcyt [int] => ext_37 [ext]

8. rsub_1011
   fru [int] => ext_38 [ext]

9. rsub_1012
   ext_39 [ext] => glc__D [int]

10. rsub_1013
   lac__D [int] <=> ext_40 [ext]

11. rsub_1014
   rib__D [int] => ext_41 [ext]

12. rsub_1015
   ext_42 [ext] => fe2 [int]

13. rsub_1016
   fum [int] => ext_43 [ext]

14. rsub_1017
   glyc [int] => ext_44 [ext]

15. rsub_1018
   gly [int] <=> ext_45 [ext]

16. rsub_1019
   glyclt [int] => ext_46 [ext]

17. rsub_1020
   H+ [int] <=> ext_47 [ext]

18. rsub_1021
   H2O [int] <=> ext_48 [ext]

19. rsub_1022
   hxan [int] => ext_49 [ext]

20. rsub_1023
   ins [int] => ext_50 [ext]

21. rsub_1024
   ala__L [int] <=> ext_51 [ext]

22. rsub_1025
   arg__L [int] <=> ext_52 [ext]

23. rsub_1026
   asn__L [int] <=> ext_53 [ext]

24. rsub_1027
   asp__L [int] <=> ext_54 [ext]

25. rsub_1028
   ext_55 [ext] => cys__L [int]

26. rsub_1029
   glu__L [int] <=> ext_56 [ext]

27. rsub_1030
   ext_57 [ext] => gln__L [int]

28. rsub_1031
   his__L [int] <=> ext_58 [ext]

29. rsub_1032
   ile__L [int] <=> ext_59 [ext]

30. rsub_1033
   lac__L [int] => ext_60 [ext]

31. rsub_1034
   leu__L [int] <=> ext_61 [ext]

32. rsub_1035
   lys__L [int] <=> ext_62 [ext]

33. rsub_1036
   mal__L [int] => ext_63 [ext]

34. rsub_1037
   met__L [int] <=> ext_64 [ext]

35. rsub_1038
   phe__L [int] <=> ext_65 [ext]

36. rsub_1039
   pro__L [int] <=> ext_66 [ext]

37. rsub_1040
   ser__L [int] <=> ext_67 [ext]

38. rsub_1041
   thr__L [int] <=> ext_68 [ext]

39. rsub_1042
   trp__L [int] <=> ext_69 [ext]

40. rsub_1043
   tyr__L [int] <=> ext_70 [ext]

41. rsub_1044
   val__L [int] <=> ext_71 [ext]

42. rsub_1045
   acgam [int] => ext_72 [ext]

43. rsub_1046
   Ammonium [int] <=> ext_73 [ext]

44. rsub_1047
   no3 [int] => ext_74 [ext]

45. rsub_1048
   no2 [int] => ext_75 [ext]

46. rsub_1049
   O2 [int] <=> ext_76 [ext]

47. rsub_1050
   orn [int] => ext_77 [ext]

48. rsub_1051
   Phosphate [int] <=> ext_78 [ext]

49. rsub_1052
   Diphosphate [int] => ext_79 [ext]

50. rsub_1053
   ptrc [int] => ext_80 [ext]

51. rsub_1054
   pyr [int] => ext_81 [ext]

52. rsub_1055
   succ [int] => ext_82 [ext]

53. rsub_1056
   ext_83 [ext] => so4 [int]

54. rsub_1057
   thymd [int] => ext_84 [ext]

55. rsub_1058
   ura [int] <=> ext_85 [ext]

56. rsub_1059
   Urea CH4N2O [int] => ext_86 [ext]

57. rsub_1060
   xan [int] => ext_87 [ext]

58. rsub_1061
   glcn [int] => ext_88 [ext]

59. rsub_1062
   mnl [int] => ext_89 [ext]

60. rsub_295
   acon_C_c_PA [int] => ext_1 [ext]

61. rsub_446
   cit_e_PA [int] <=> ext_2 [ext]

62. rsub_451
   gly3p_e_PA [int] => ext_3 [ext]

63. rsub_478
   2dhglcn_e_PA [int] => ext_4 [ext]

64. rsub_479
   4abut_e_PA [int] => ext_5 [ext]

65. rsub_485
   acald_c_SA [int] => ext_6 [ext]

66. rsub_634
   istfrnA_e_SA [int] => ext_7 [ext]

67. rsub_636
   istfrnB_e_SA [int] => ext_8 [ext]

68. rsub_639
   stfrnA_e_SA [int] => ext_9 [ext]

69. rsub_640
   stfrnB_e_SA [int] => ext_10 [ext]

70. rsub_644
   glyald_c_SA [int] => ext_11 [ext]

71. rsub_657
   ext_12 [ext] => btn_e_SA [int]

72. rsub_668
   f6p_e_SA [int] => ext_13 [ext]

73. rsub_671
   fe3_c_SA [int] <=> ext_14 [ext]

74. rsub_678
   for_c_SA [int] => ext_15 [ext]

75. rsub_686
   ext_16 [ext] => pnto__R_c_SA [int]

76. rsub_689
   gam6p_c_SA [int] => ext_17 [ext]

77. rsub_751
   ahcys_c_SA [int] => ext_18 [ext]

78. rsub_972
   ext_19 [ext] => apoACP_c_SA [int]

79. rsub_976
   2obut_c_SA [int] => ext_20 [ext]

80. rsub_978
   actn__R_c_SA [int] => ext_21 [ext]

81. rsub_979
   dcaACP_c_SA [int] => ext_22 [ext]

82. rsub_983
   mnl1p_c_SA [int] => ext_23 [ext]

83. rsub_984
   butACP_c_SA [int] => ext_24 [ext]

84. rsub_985
   acglu_c_SA [int] => ext_25 [ext]

85. rsub_988
   dhap_c_SA [int] => ext_26 [ext]

86. rsub_989
   citr__L_c_SA [int] => ext_27 [ext]

87. rsub_990
   acgam1p_c_SA [int] => ext_28 [ext]

88. rsub_991
   g6p_B_c_SA [int] => ext_29 [ext]

89. rsub_992
   hom__L_c_SA [int] => ext_30 [ext]